AGORA 1.03 Lactococcus garvieae ATCC 49156: Inositol phosphate metabolism
Organism: Lactococcus garvieae ATCC 49156
3 reactions and 1 gene.

1. Myo-Inositol 1-Phosphatase (MI1PP), EC 3.1.3.25
   H2O + 1D-myo-inositol 1-phosphate(2-) => myo-inositol + phosphate  (cytosol)
   Genes: g.26658.CDS.612

2. Myo-Inositol 3-Phosphatase (MI3PP), EC 3.1.3.25
   H2O + 1D-myo-inositol 3-phosphate(2-) => myo-inositol + phosphate  (cytosol)
   Genes: g.26658.CDS.612

3. Myo-Inositol 4-Phosphatase (MI4PP), EC 3.1.3.25
   H2O + 1D-myo-inositol 4-phosphate(2-) => myo-inositol + phosphate  (cytosol)
   Genes: g.26658.CDS.612